Cardiolipin Biosynthesis CL(a-13:0/a-13:0/15:0/i-20:0) (SMP0348303)

Organism: Homo sapiens
Category: Metabolite Pathway / Metabolic

Description:
Cardiolipin (CL) is an important component of the inner mitochondrial membrane where it constitutes about 20% of the total lipid composition. It is essential for the optimal function of numerous enzymes that are involved in mitochondrial energy metabolism (Wikipedia). Cardiolipin biosynthesis occurs mainly in the mitochondria, but there also exists an alternative synthesis route for CDP-diacylglycerol that takes place in the endoplasmic reticulum. This second route may supplement this pathway. All membrane-localized enzymes are coloured dark green in the image. First, dihydroxyacetone phosphate (or glycerone phosphate) from glycolysis is used by the cytosolic enzyme glycerol-3-phosphate dehydrogenase [NAD(+)] to synthesize sn-glycerol 3-phosphate. Second, the mitochondrial outer membrane enzyme glycerol-3-phosphate acyltransferase esterifies an acyl-group to the sn-1 position of sn-glycerol 3-phosphate to form 1-acyl-sn-glycerol 3-phosphate (lysophosphatidic acid or LPA). Third, the enzyme 1-acyl-sn-glycerol-3-phosphate acyltransferase converts LPA into phosphatidic acid (PA or 1,2-diacyl-sn-glycerol 3-phosphate) by esterifying an acyl-group to the sn-2 position of the glycerol backbone. PA is then transferred to the inner mitochondrial membrane to continue cardiolipin synthesis. Fourth, magnesium-dependent phosphatidate cytidylyltransferase catalyzes the conversion of PA into CDP-diacylglycerol. Fifth, CDP-diacylglycerol--glycerol-3-phosphate 3-phosphatidyltransferase synthesizes phosphatidylglycerophosphate (PGP). Sixth, phosphatidylglycerophosphatase and protein-tyrosine phosphatase dephosphorylates PGP to form phosphatidylglycerol (PG). Last, cardiolipin synthase catalyzes the synthesis of cardiolipin by transferring a phosphatidyl group from a second CDP-diacylglycerol to PG. It requires a divalent metal cation cofactor.

Reactions among these elements:
1. Dihydroxyacetone phosphate + NADH => Glycerol 3-phosphate + NAD; enzyme: Glycerol-3-phosphate dehydrogenase [NAD(+)], cytoplasmic (GPD1)
2. Anteisotridecanoyl-CoA + Glycerol 3-phosphate => Coenzyme A + LysoPA(a-13:0/0:0); enzyme: Glycerol-3-phosphate acyltransferase (GPAM)
3. LysoPA(a-13:0/0:0) + Anteisotridecanoyl-CoA => PA(a-13:0/a-13:0) + Coenzyme A; enzyme: 1-Acyl-sn-glycerol-3-phosphate acyltransferase epsilon (AGPAT5)
4. Cytidine triphosphate + PA(a-13:0/a-13:0) => Pyrophosphate + CDP-DG(a-13:0/a-13:0); enzyme: Phosphatidate cytidylyltransferase 2 (CDS2)
5. CDP-DG(a-13:0/a-13:0) + Glycerol 3-phosphate => PGP(a-13:0/a-13:0) + Cytidine monophosphate; enzyme: CDP-diacylglycerol--glycerol-3-phosphate 3-phosphatidyltransferase, mitochondrial (PGS1)

Proteins:
Glycerol-3-phosphate dehydrogenase [NAD(+)], cytoplasmic (GPD1, P21695); 1-Acyl-sn-glycerol-3-phosphate acyltransferase epsilon (AGPAT5, Q9NUQ2); Phosphatidate cytidylyltransferase 2 (CDS2, O95674); CDP-diacylglycerol--glycerol-3-phosphate 3-phosphatidyltransferase, mitochondrial (PGS1, Q32NB8); Phosphatidylglycerophosphatase and protein-tyrosine phosphatase 1 (PTPMT1, Q8WUK0); Cardiolipin synthase (CRLS1, Q9UJA2); Glycerol-3-phosphate acyltransferase

Genes in the diagram:
GPAM

Metabolites:
Anteisotridecanoyl-CoA; CDP-DG(a-13:0/a-13:0); Coenzyme A; Cytidine monophosphate; Cytidine triphosphate; Dihydroxyacetone phosphate; Glycerol 3-phosphate; Hydrogen Ion; LysoPA(a-13:0/0:0); NAD; NADH; PA(a-13:0/a-13:0); PG(16:0/16:0); PGP(a-13:0/a-13:0); Phosphate; Pyrophosphate; Water

References:
PMID 16678169, PMID 21173190, PMID 22409430, PMID 18238778, PMID 24549054, PMID 7772607, PMID 14702039, PMID 17974005